Path2Models BMID000000141468: Tyrosine metabolism
Organism: Caenorhabditis elegans
26 reactions and 22 genes.
The model assigns no subsystems; reactions are grouped by the KEGG pathway of their KEGG reaction, so a group may be only a fragment of its pathway. Arrows are two-way because the pipeline did not curate directions.

1. L-tyrosine:2-oxoglutarate aminotransferase, EC 2.6.1.1, 2.6.1.5, 2.6.1.57, 2.6.1.9
   2-oxoglutarate + L-tyrosine zwitterion <-> 3-(4-hydroxyphenyl)pyruvate + L-glutamate  (intracellular)
   Genes: CELE_F42D1_2 or CELE_C14E2_2 or CELE_C14F11_1 or CELE_C44E4_3 or CELE_T01C8_5

2. 4-Hydroxyphenylpyruvate:oxygen oxidoreductase (hydroxylating,decarboxylating), EC 1.13.11.27
   CO(2) + homogentisate <-> 3-(4-hydroxyphenyl)pyruvate + dioxygen  (intracellular)
   Genes: CELE_C31H2_4 or CELE_T21C12_2

3. 3-(4-Hydroxyphenyl)pyruvate keto-enol-isomerase, EC 5.3.2.1
   3-(4-hydroxyphenyl)pyruvate <-> 3-(4-hydroxyphenyl)pyruvate  (intracellular)
   Genes: CELE_Y56A3A_3

4. L-Tyrosine:oxygen oxidoreductase (deaminating), EC 1.4.3.2
   H(+) + H2O + dioxygen + L-tyrosine zwitterion <-> H(+) + NH4(+) + 3-(4-hydroxyphenyl)pyruvate + hydrogen peroxide  (intracellular)
   Genes: CELE_C14E2_2 or CELE_C14F11_1 or CELE_C44E4_3 or CELE_F42D1_2 or CELE_T01C8_5

5. L-tyrosine:pyruvate aminotransferase, EC 2.6.1.58
   pyruvate + L-tyrosine zwitterion <-> 3-(4-hydroxyphenyl)pyruvate + L-alanine zwitterion  (intracellular)
   Genes: CELE_C14E2_2 or CELE_C14F11_1 or CELE_C44E4_3 or CELE_F42D1_2 or CELE_T01C8_5

6. Homogentisate:oxygen 1,2-oxidoreductase (decyclizing), EC 1.13.11.5
   H(+) + 4-maleylacetoacetate <-> homogentisate + dioxygen  (intracellular)
   Genes: CELE_W06D4_1

7. 5,6-dihydroxyindole:oxygen oxidoreductase, EC 1.14.18.1
   2 H2O + 2 indole-5,6-quinone <-> 2 5,6-dihydroxyindole + dioxygen  (intracellular)
   Genes: CELE_C34G6_2

8. L-Tyrosine,L-dopa:oxygen oxidoreductase, EC 1.10.3.1, 1.14.18.1
   L-dopa zwitterion + dioxygen + L-tyrosine zwitterion <-> L-dopaquinone zwitterion + H2O + L-dopa zwitterion  (intracellular)
   Genes: CELE_C34G6_2

9. 3,4-Dihydroxy-L-phenylalanine carboxy-lyase, EC 4.1.1.25, 4.1.1.28
   H(+) + L-dopa zwitterion <-> CO(2) + dopamine  (intracellular)
   Genes: CELE_C05D2_3 or CELE_K01C8_3 or CELE_ZK829_2

10. L-tyrosine carboxy-lyase (tyramine-forming), EC 4.1.1.25, 4.1.1.28
   H(+) + L-tyrosine zwitterion <-> CO(2) + tyramine  (intracellular)
   Genes: CELE_C05D2_3 or CELE_K01C8_3 or CELE_ZK829_2

11. 1,2-Benzenediol:oxygen oxidoreductase, EC 1.10.3.1, 1.14.18.1
   dioxygen + 2 L-tyrosine zwitterion <-> 2 L-dopa zwitterion  (intracellular)
   Genes: CELE_C34G6_2

12. L-Tyrosine,tetrahydrobiopterin:oxygen oxidoreductase (3-hydroxylating), EC 1.14.16.2
   5,6,7,8-tetrahydrobiopterin + dioxygen + L-tyrosine zwitterion <-> H2O + D-erythro-7,8-dihydrobiopterin + L-dopa zwitterion  (intracellular)
   Genes: CELE_C34G6_2

13. 3-Methoxy-4-hydroxyphenylglycolaldehyde:NADP+ oxidoreductase, EC 1.2.1.5
   H(+) + H(+) + vanillylmandelate + NADPH <-> 3-methoxy-4-hydroxyphenylglycolaldehyde + H2O + NADP(+)  (intracellular)
   Genes: CELE_T08B1_3

14. 3-Methoxy-4-hydroxyphenylglycolaldehyde:NAD+ oxidoreductase, EC 1.2.1.3, 1.2.1.5
   2 H(+) + NADH(2-) + vanillylmandelate <-> 3-methoxy-4-hydroxyphenylglycolaldehyde + H2O + NAD(+)  (intracellular)
   Genes: CELE_T08B1_3

15. 3,4-Dihydroxymandelaldehyde:NAD+ oxidoreductase, EC 1.2.1.3, 1.2.1.5
   H(+) + H(+) + NADH(2-) + 3,4-dihydroxymandelate <-> 3,4-dihydroxymandelaldehyde + H2O + NAD(+)  (intracellular)
   Genes: CELE_T08B1_3

16. 3,4-Dihydroxymandelaldehyde:NADP+ oxidoreductase, EC 1.2.1.5
   H(+) + H(+) + 3,4-dihydroxymandelate + NADPH <-> 3,4-dihydroxymandelaldehyde + H2O + NADP(+)  (intracellular)
   Genes: CELE_T08B1_3

17. 3,4-dihydroxyphenylethyleneglycol:NAD+ oxidoreductase, EC 1.1.1.1
   3,4-dihydroxyphenylethyleneglycol + NAD(+) <-> H(+) + NADH(2-) + 3,4-dihydroxymandelaldehyde  (intracellular)
   Genes: CELE_D2063_1 or CELE_H24K24_3 or CELE_K12G11_3 or CELE_K12G11_4

18. 3,4-Dihydroxyphenylacetaldehyde:NAD+ oxidoreductase, EC 1.2.1.29, 1.2.1.3, 1.2.1.5
   2 H(+) + NADH(2-) + (3,4-dihydroxyphenyl)acetate <-> 3,4-dihydroxyphenylacetaldehyde + H2O + NAD(+)  (intracellular)
   Genes: CELE_T08B1_3

19. 3,4-Dihydroxyphenylacetaldehyde:NADP+ oxidoreductase, EC 1.2.1.5
   H(+) + H(+) + NADPH + (3,4-dihydroxyphenyl)acetate <-> 3,4-dihydroxyphenylacetaldehyde + H2O + NADP(+)  (intracellular)
   Genes: CELE_T08B1_3

20. 3-Methoxy-4-hydroxyphenylacetaldehyde:NADP+ oxidoreductase, EC 1.2.1.5
   H2O + (4-hydroxy-3-methoxyphenyl)acetaldehyde + NADP(+) <-> H(+) + H(+) + homovanillate + NADPH  (intracellular)
   Genes: CELE_T08B1_3

21. 3-Methoxy-4-hydroxyphenylacetaldehyde:NAD+ oxidoreductase, EC 1.2.1.5
   H2O + (4-hydroxy-3-methoxyphenyl)acetaldehyde + NAD(+) <-> H(+) + H(+) + NADH(2-) + homovanillate  (intracellular)
   Genes: CELE_T08B1_3

22. 4-Hydroxyphenylacetaldehyde:NAD+ oxidoreductase, EC 1.2.1.29, 1.2.1.5, 1.2.1.53
   H2O + (4-hydroxyphenyl)acetaldehyde + NAD(+) <-> 2 H(+) + NADH(2-) + 4-hydroxyphenylacetate  (intracellular)
   Genes: CELE_T08B1_3

23. 4-Hydroxyphenylacetaldehyde:NADP+ oxidoreductase, EC 1.2.1.5
   H2O + (4-hydroxyphenyl)acetaldehyde + NADP(+) <-> H(+) + H(+) + 4-hydroxyphenylacetate + NADPH  (intracellular)
   Genes: CELE_T08B1_3

24. 4-Maleylacetoacetate cis-trans-isomerase, EC 5.2.1.2
   4-maleylacetoacetate <-> 4-fumarylacetoacetate(2-)  (intracellular)
   Genes: CELE_D1053_1 or CELE_Y53G8B_1

25. 4-fumarylacetoacetate fumarylhydrolase, EC 3.7.1.2
   H2O + 4-fumarylacetoacetate(2-) <-> H(+) + acetoacetate + fumarate(2-)  (intracellular)
   Genes: CELE_K10C2_4

26. R03943, EC 2.1.1.-
   H(+) + S-adenosyl-L-homocysteine + Hordenine <-> S-adenosyl-L-methionine + N-methyltyraminium  (intracellular)
   Genes: CELE_ZK1058_5